Mergem of iABA974 (mergem v1.1.0) (AzizBenA/iABA974_SoF1_GEM): Xenobiotic tolerance
Organism: an organism or community that the file does not name
9 reactions and 6 genes.
The model file names no subsystems; reactions are grouped by the subsystem or pathway that their identifiers have in BiGG, VMH, KEGG or MetaCyc, so a group may be only a fragment of its pathway.

1. TNT nitroreductase 4 Hydroxylamino 2 6 dinitrotoluene (TNTR1)
   H+ + 2 NADPH + 2 4 6 Trinitrotoluene -> 4 Hydroxylamino 2 6 dinitrotoluene + H2O + 2 NADP+  (cytosol)
   Genes: AAFOLC_06640 or AAFOLC_11020 or AAFOLC_19150
   MetaNetX MNXR163018

2. 2 4 6 dinitrotoluene meisenheimer dihydrideTNT derived hydroxylamines condensation (TNTHAC1)
   4 Hydroxylamino 2 6 dinitrotoluene + 2 4 6 trinitrotoluene Meisenheimer dihydride complex -> N N bis 3 5 dinitrotolyl amine + H2O + Nitrite  (cytosol)
   Genes: none (spontaneous)
   MetaNetX MNXR163016

3. N N bis 3 5 dinitrotolyl  amine extrusion pump (DNTAep)
   N N bis 3 5 dinitrotolyl amine [cytosol] + H+ [periplasm] -> N N bis 3 5 dinitrotolyl amine [extracellular space] + H+ [cytosol]
   Genes: AAFOLC_06175 and AAFOLC_06180 and AAFOLC_18195

4. TNT nitroreductase 2 Hydroxylamino 4 6 dinitrotoluene (TNTR2)
   H+ + 2 NADPH + 2 4 6 Trinitrotoluene -> 2 Hydroxylamino 4 6 dinitrotoluene + H2O + 2 NADP+  (cytosol)
   Genes: AAFOLC_06640 or AAFOLC_19150
   MetaNetX MNXR163020

5. 2 4 6 dinitrotoluene meisenheimer dihydrideTNT derived hydroxylamines condensation (TNTHAC2)
   2 Hydroxylamino 4 6 dinitrotoluene + 2 4 6 trinitrotoluene Meisenheimer dihydride complex -> N 2 methyl 3 5 dinitrophenyl 4 methyl 3 5 dinitroaniline + H2O + Nitrite  (cytosol)
   Genes: none (spontaneous)
   MetaNetX MNXR163017

6. N  2 methyl 3 5 dinitrophenyl  4 methyl 3 5 dinitroaniline extrusion pump (MDNTHAep)
   N 2 methyl 3 5 dinitrophenyl 4 methyl 3 5 dinitroaniline [cytosol] + H+ [periplasm] -> N 2 methyl 3 5 dinitrophenyl 4 methyl 3 5 dinitroaniline [extracellular space] + H+ [cytosol]
   Genes: AAFOLC_06175 and AAFOLC_06180 and AAFOLC_18195

7. TNT nitroreductase Meisenheimer monohydride complex forming (TNTR3)
   H+ + NADPH + 2 2 4 6 Trinitrotoluene -> NADP+ + 2 2 4 6 Trinitrotoluene Meisenheimer monohydride complex  (cytosol)
   Genes: AAFOLC_06640
   MetaNetX MNXR163022

8. TNT nitroreductase Meisenheimer dihydride complex forming (TNTR4)
   H+ + NADPH + 2 2 4 6 Trinitrotoluene Meisenheimer monohydride complex -> NADP+ + 2 2 4 6 trinitrotoluene Meisenheimer dihydride complex  (cytosol)
   Genes: AAFOLC_06640
   MetaNetX MNXR163023

9. 2 4 6 trinitrotoluene extrusion pump (TNTep)
   H+ [periplasm] + 2 4 6 Trinitrotoluene [cytosol] -> H+ [cytosol] + 2 4 6 Trinitrotoluene [extracellular space]
   Genes: AAFOLC_06175 and AAFOLC_06180 and AAFOLC_18195

Genes: AAFOLC_06175, AAFOLC_06180, AAFOLC_18195, AAFOLC_06640, AAFOLC_11020, AAFOLC_19150